Cardiolipin Biosynthesis CL(14:1(11Z)/16:0/16:1(9Z)/24:1(9Z)) (PW010011)

Organism: Saccharomyces cerevisiae S288C
Source: YMDB

Reactions of these enzymes among the pathway's metabolites:
1. PA(14:1(11Z)/16:0) + Hydrogen Ion + Cytidine triphosphate => Pyrophosphate + CDP-DG(14:1(11Z)/16:0); enzyme: Phosphatidate cytidylyltransferase (CDS1), Phosphatidate cytidylyltransferase, mitochondrial (TAM41)
2. CDP-DG(14:1(11Z)/16:0) + Glycerol 3-phosphate => PGP(14:1(11Z)/16:0) + Hydrogen Ion + Cytidine monophosphate; enzyme: CDP-diacylglycerol--glycerol-3-phosphate 3-phosphatidyltransferase (PGS1)
3. PGP(14:1(11Z)/16:0) + Water => Phosphate + PG(14:1(11Z)/16:0); enzyme: Phosphatidylglycerophosphatase GEP4, mitochondrial (GEP4)
4. PG(14:1(11Z)/16:0) + CDP-DG(16:1(9Z)/24:1(9Z)) => Cytidine monophosphate + Hydrogen Ion + CL(14:1(11Z)/16:0/16:1(9Z)/24:1(9Z)); enzyme: Cardiolipin synthase (CRD1)
5. CL(14:1(11Z)/16:0/16:1(9Z)/24:1(9Z)) => 1-MLCL(0:0/16:0/16:0/16:0); enzyme: Cld1p (N1P9W4)
6. 2-MLCL(16:0/16:0/16:0/0:0) => CL(14:1(11Z)/16:0/16:1(9Z)/24:1(9Z)); enzyme: Taz1p (N1NWI7)

Proteins:
Probable 1-acyl-sn-glycerol-3-phosphate acyltransferase (SLC1, YDL052C, P33333); Glycerol-3-phosphate O-acyltransferase 1 (GPT1, YBL011W, P32784); Glycerol-3-phosphate O-acyltransferase 2 (GPT2, YKR067W, P36148); Lysophospholipid acyltransferase (ALE1, YOR175C, Q08548); CDP-diacylglycerol--glycerol-3-phosphate 3-phosphatidyltransferase (PGS1, YCL004W, P25578); Phosphatidate cytidylyltransferase (CDS1, YBR029C, P38221); Cardiolipin synthase (CRD1, YDL142C, Q07560); Lipase 5 (TGL5, YOR081C, Q12043); Lipase 4 (TGL4, YKR089C, P36165); Phosphatidylglycerophosphatase GEP4, mitochondrial (GEP4, YHR100C, P38812); Taz1p (N1NWI7); Cld1p (N1P9W4); Mitochondrial distribution and morphology protein 35 (MDM35, YKL053C-A, O60200); Mitochondrial distribution and morphology protein 10 (MDM10, YAL010C, P18409); Maintenance of mitochondrial morphology protein 1 (MMM1, YLL006W, P41800); Mitochondrial distribution and morphology protein 34 (MDM34, YGL219C, P53083); Phosphatidate cytidylyltransferase, mitochondrial (TAM41, YGR046W, P53230); Protein UPS1, mitochondrial (UPS1, YLR193C, Q05776); Lysophosphatidic acid:oleoyl-CoA acyltransferase 1 (LOA1, YPR139C, Q06508); Mitochondrial distribution and morphology protein 12 (MDM12, YOL009C, Q92328)

Metabolites:
Coenzyme A; Glycerol 3-phosphate; Pyrophosphate; LPA(16:0/0:0); Cytidine triphosphate; Palmityl-CoA; Dihydroxyacetone phosphate; Cytidine monophosphate; NADPH; NADP; hexadec-2-enoyl-CoA; palmitoyl-CoA; hydron; water; phosphate; PA(16:0/16:1(9Z)); CL(14:1(11Z)/16:0/16:1(9Z)/24:1(9Z)); 1-MLCL(0:0/16:0/16:0/16:0); 2-MLCL(16:0/16:0/16:0/0:0); CDP-DG(14:1(11Z)/16:0); CDP-DG(16:1(9Z)/24:1(9Z)); PA(14:1(11Z)/16:0); PGP(14:1(11Z)/16:0); PG(14:1(11Z)/16:0); Glycerone phosphate